Pathway: Fatty acid metabolism - Fusobacterium watanabei
KEGG pathway fwt01212
Organism: Fusobacterium watanabei (Prokaryotes > Bacteria > Fusobacteriota > Fusobacterium)
Derived from the reference map by orthology, which does not show that the pathway is active here.
Only part of this genome's gene assignments is listed here.
Class: Pathway map

[Reactions]
* Acetyl-[acyl-carrier protein] + Malonyl-[acyl-carrier protein] => Acetoacetyl-[acp]. Acetyl-[acyl-carrier protein] + Malonyl-[acyl-carrier protein] <=> Acetoacetyl-[acp] + CO2 + Acyl-carrier protein (R04355, EC 2.3.1.179). Catalysed by 3-oxoacyl-[acyl-carrier-protein] synthase II: fabF (CCUG74246_00590).
* Butyryl-[acp] + Malonyl-[acyl-carrier protein] => 3-Oxohexanoyl-[acp]. Butyryl-[acp] + Malonyl-[acyl-carrier protein] <=> 3-Oxohexanoyl-[acp] + CO2 + Acyl-carrier protein (R04952, EC 2.3.1.179). Catalysed by 3-oxoacyl-[acyl-carrier-protein] synthase II: fabF.
* Hexanoyl-[acp] + Malonyl-[acyl-carrier protein] => 3-Oxooctanoyl-[acp]. Hexanoyl-[acp] + Malonyl-[acyl-carrier protein] <=> 3-Oxooctanoyl-[acp] + CO2 + Acyl-carrier protein (R04957, EC 2.3.1.179). Catalysed by 3-oxoacyl-[acyl-carrier-protein] synthase II: fabF.
* Octanoyl-[acp] + Malonyl-[acyl-carrier protein] => 3-Oxodecanoyl-[acp]. Octanoyl-[acp] + Malonyl-[acyl-carrier protein] <=> 3-Oxodecanoyl-[acp] + CO2 + Acyl-carrier protein (R04960, EC 2.3.1.179). Catalysed by 3-oxoacyl-[acyl-carrier-protein] synthase II: fabF.
* Decanoyl-[acp] + Malonyl-[acyl-carrier protein] => 3-Oxododecanoyl-[acp]. Decanoyl-[acp] + Malonyl-[acyl-carrier protein] <=> 3-Oxododecanoyl-[acp] + CO2 + Acyl-carrier protein (R04963, EC 2.3.1.179). Catalysed by 3-oxoacyl-[acyl-carrier-protein] synthase II: fabF.
* Dodecanoyl-[acyl-carrier protein] + Malonyl-[acyl-carrier protein] => 3-Oxotetradecanoyl-[acp]. Dodecanoyl-[acyl-carrier protein] + Malonyl-[acyl-carrier protein] <=> 3-Oxotetradecanoyl-[acp] + CO2 + Acyl-carrier protein (R04726, EC 2.3.1.179). Catalysed by 3-oxoacyl-[acyl-carrier-protein] synthase II: fabF.
* Tetradecanoyl-[acp] + Malonyl-[acyl-carrier protein] => 3-Oxohexadecanoyl-[acp]. Tetradecanoyl-[acp] + Malonyl-[acyl-carrier protein] <=> 3-Oxohexadecanoyl-[acp] + CO2 + Acyl-carrier protein (R04968, EC 2.3.1.179). Catalysed by 3-oxoacyl-[acyl-carrier-protein] synthase II: fabF.
* Hexanoyl-CoA => trans-Hex-2-enoyl-CoA. Hexanoyl-CoA + FAD <=> trans-Hex-2-enoyl-CoA + FADH2 (R04751, EC 1.3.8.1). Catalysed by butyryl-CoA dehydrogenase: caiA (CCUG74246_03570).
* 3-Oxohexanoyl-CoA <=> Butanoyl-CoA + Acetyl-CoA. Acetyl-CoA + Butanoyl-CoA <=> CoA + 3-Oxohexanoyl-CoA (R01177, EC 2.3.1.9). Catalysed by acetyl-CoA C-acetyltransferase: paaJ (CCUG74246_08870).
* Butanoyl-CoA <=> Crotonoyl-CoA. Butanoyl-CoA + FAD <=> FADH2 + Crotonoyl-CoA (R01175, EC 1.3.8.1). Catalysed by butyryl-CoA dehydrogenase: caiA.
* Acetoacetyl-CoA <=> Acetyl-CoA. 2 Acetyl-CoA <=> CoA + Acetoacetyl-CoA (R00238, EC 2.3.1.9). Catalysed by acetyl-CoA C-acetyltransferase: paaJ.
* Acetyl-CoA => Malonyl-CoA. ATP + Acetyl-CoA + HCO3- <=> ADP + Orthophosphate + Malonyl-CoA (R00742, EC 6.4.1.2). Catalysed by acetyl-CoA carboxylase carboxyl transferase subunit beta: accD (CCUG74246_09235).
* Hexadecanoyl-[acp] => 3-Oxostearoyl-[acp]. Hexadecanoyl-[acp] + Malonyl-[acyl-carrier protein] <=> 3-Oxostearoyl-[acp] + Acyl-carrier protein + CO2 (R07762, EC 2.3.1.179). Catalysed by 3-oxoacyl-[acyl-carrier-protein] synthase II: fabF.

[Modules complete in this genome]
* Fatty acid biosynthesis, elongation (M00083)
